A KEGG organism pathway
Organism: Pseudonocardia autotrophica (Prokaryotes > Bacteria > Actinomycetota > Pseudonocardia) (part 3 of 3)
The steps and any description are KEGG's general ones. This genome's genes are matched to them by orthology.

## Further reactions
Phosphatidyl-N-methylethanolamine <=> Phosphatidyl-N-dimethylethanolamine. S-Adenosyl-L-methionine + Phosphatidyl-N-methylethanolamine <=> S-Adenosyl-L-homocysteine + Phosphatidyl-N-dimethylethanolamine (R03424, EC 2.1.1.71). Catalysed by phosphatidylethanolamine/phosphatidyl-N-methylethanolamine N-methyltransferase: Pdca_17270, Pdca_19560, Pdca_26900.
Phosphatidyl-N-dimethylethanolamine <=> Phosphatidylcholine. S-Adenosyl-L-methionine + Phosphatidyl-N-dimethylethanolamine <=> S-Adenosyl-L-homocysteine + Phosphatidylcholine (R01320, EC 2.1.1.71). Catalysed by phosphatidylethanolamine/phosphatidyl-N-methylethanolamine N-methyltransferase: Pdca_17270, Pdca_19560, Pdca_26900.
ADP <=> ATP. ATP + NDP <=> ADP + Nucleoside triphosphate (R00331, EC 2.7.4.6). Catalysed by nucleoside-diphosphate kinase: ndk (Pdca_48400).
L-Ornithine <=> L-Glutamate 5-semialdehyde. L-Ornithine + 2-Oxoglutarate <=> L-Glutamate 5-semialdehyde + L-Glutamate (R00667, EC 2.6.1.13). Catalysed by ornithine--oxo-acid transaminase: Pdca_60780.
L-Glutamate 5-semialdehyde <=> L-Glutamyl 5-phosphate. L-Glutamate 5-semialdehyde + Orthophosphate + NADP+ <=> L-Glutamyl 5-phosphate + NADPH + H+ (R03313, EC 1.2.1.41). Catalysed by glutamate-5-semialdehyde dehydrogenase: proA (Pdca_12200).
N-Acetyl-L-glutamate 5-semialdehyde <=> N-Acetyl-L-glutamate 5-phosphate. N-Acetyl-L-glutamate 5-semialdehyde + Orthophosphate + NADP+ <=> N-Acetyl-L-glutamate 5-phosphate + NADPH + H+ (R03443, EC 1.2.1.38). Catalysed by N-acetyl-gamma-glutamyl-phosphate reductase: argC (Pdca_40820).
L-Ornithine <=> Putrescine. L-Ornithine <=> Putrescine + CO2 (R00670, EC 4.1.1.17). Catalysed by ornithine decarboxylase: speC (Pdca_33120).
N-Methylputrescine <=> 1-Methylpyrrolinium. N-Methylputrescine + Oxygen + H+ <=> 1-Methylpyrrolinium + Hydrogen peroxide + Ammonia (R04027, EC 1.4.3.21). Catalysed by primary-amine oxidase: tynA.
S-Adenosylmethioninamine + Putrescine <=> Spermidine. S-Adenosylmethioninamine + Putrescine <=> 5'-Methylthioadenosine + Spermidine (R01920, EC 2.5.1.16). Catalysed by spermidine synthase: Pdca_33130.
sn-Glycerol 3-phosphate <=> Glycerone phosphate. sn-Glycerol 3-phosphate + NAD+ <=> Glycerone phosphate + NADH + H+ (R00842, EC 1.1.1.94). Catalysed by glycerol-3-phosphate dehydrogenase (NAD(P)+): gpsA (Pdca_53280).
sn-Glycerol 3-phosphate <=> Glycerone phosphate. sn-Glycerol 3-phosphate + NADP+ <=> Glycerone phosphate + NADPH + H+ (R00844, EC 1.1.1.94). Catalysed by glycerol-3-phosphate dehydrogenase (NAD(P)+): gpsA.
sn-Glycerol 3-phosphate <=> Glycerone phosphate. sn-Glycerol 3-phosphate + FAD <=> Glycerone phosphate + FADH2 (R00848, EC 1.1.5.3). Catalysed by glycerol-3-phosphate dehydrogenase: Pdca_17110.
sn-Glycerol 3-phosphate <=> 1-Acyl-sn-glycerol 3-phosphate. sn-Glycerol 3-phosphate + Acyl-CoA <=> 1-Acyl-sn-glycerol 3-phosphate + CoA (R00851, EC 2.3.1.15). Catalysed by glycerol-3-phosphate O-acyltransferase: plsB (Pdca_44560).
D-Ribulose 5-phosphate <=> D-Xylulose 5-phosphate (R01529, EC 5.1.3.1). Catalysed by ribulose-phosphate 3-epimerase: rpe_1 (Pdca_16200), rpe_2 (Pdca_31610).
2-Polyprenyl-6-methoxy-1,4-benzoquinone <=> 2-Polyprenyl-3-methyl-6-methoxy-1,4-benzoquinone. 2-Polyprenyl-6-methoxy-1,4-benzoquinone + S-Adenosyl-L-methionine <=> 2-Polyprenyl-3-methyl-6-methoxy-1,4-benzoquinone + S-Adenosyl-L-homocysteine (R08774). Catalysed by demethylmenaquinone methyltransferase / 2-methoxy-6-polyprenyl-1,4-benzoquinol methylase: menG.
D-Fructose 6-phosphate <=> D-Fructose 1,6-bisphosphate. ATP + D-Fructose 6-phosphate <=> ADP + D-Fructose 1,6-bisphosphate (R00756, EC 2.7.1.11). Catalysed by 6-phosphofructokinase 1: pfkA (Pdca_63930).
D-Fructose 1,6-bisphosphate <=> Glycerone phosphate + D-Glyceraldehyde 3-phosphate (R01068, EC 4.1.2.13). Catalysed by fructose-bisphosphate aldolase, class I: Pdca_16230, Pdca_54580; fructose-bisphosphate aldolase, class II: fbaA (Pdca_66090).
D-Glyceraldehyde 3-phosphate <=> Glycerone phosphate (R01015, EC 5.3.1.1). Catalysed by triosephosphate isomerase (TIM): tpiA (Pdca_31750).
D-Glyceraldehyde 3-phosphate <=> 3-Phospho-D-glyceroyl phosphate. D-Glyceraldehyde 3-phosphate + Orthophosphate + NAD+ <=> 3-Phospho-D-glyceroyl phosphate + NADH + H+ (R01061, EC 1.2.1.12). Catalysed by glyceraldehyde 3-phosphate dehydrogenase (phosphorylating): Pdca_16070, Pdca_31730.
D-Glyceraldehyde 3-phosphate + D-Fructose 6-phosphate <=> D-Erythrose 4-phosphate + D-Xylulose 5-phosphate. D-Fructose 6-phosphate + D-Glyceraldehyde 3-phosphate <=> D-Erythrose 4-phosphate + D-Xylulose 5-phosphate (R01067, EC 2.2.1.1). Catalysed by transketolase: Pdca_12150, tkt (Pdca_16190), Pdca_21470, Pdca_21480, tktA (Pdca_31900).
D-Glyceraldehyde 3-phosphate + Sedoheptulose 7-phosphate <=> D-Xylulose 5-phosphate + D-Ribose 5-phosphate. Sedoheptulose 7-phosphate + D-Glyceraldehyde 3-phosphate <=> D-Ribose 5-phosphate + D-Xylulose 5-phosphate (R01641, EC 2.2.1.1). Catalysed by transketolase: Pdca_12150, tkt, Pdca_21470, Pdca_21480, tktA.
D-Ribose 5-phosphate <=> 5-Phospho-alpha-D-ribose 1-diphosphate. ATP + D-Ribose 5-phosphate <=> AMP + 5-Phospho-alpha-D-ribose 1-diphosphate (R01049, EC 2.7.6.1). Catalysed by ribose-phosphate pyrophosphokinase: prsA (Pdca_09760), prs (Pdca_20880).
D-Ribose 5-phosphate <=> D-Ribulose 5-phosphate (R01056, EC 5.3.1.6). Catalysed by ribose 5-phosphate isomerase B: derI1 (Pdca_04910), Pdca_16300, Pdca_52500.
D-Glyceraldehyde 3-phosphate + Sedoheptulose 7-phosphate <=> D-Erythrose 4-phosphate + D-Fructose 6-phosphate. Sedoheptulose 7-phosphate + D-Glyceraldehyde 3-phosphate <=> D-Erythrose 4-phosphate + D-Fructose 6-phosphate (R08575, EC 2.2.1.2). Catalysed by transaldolase: talA (Pdca_31890).
D-Fructose 6-phosphate <=> D-Fructose 1,6-bisphosphate. D-Fructose 1,6-bisphosphate + H2O <=> D-Fructose 6-phosphate + Orthophosphate (R00762, EC 3.1.3.11). Catalysed by fructose-1,6-bisphosphatase I / sedoheptulose-1,7-bisphosphatase: fbp (Pdca_16280); fructose-1,6-bisphosphatase II: glpX (Pdca_10680).
L-2-Aminoadipate <=> 2-Oxoadipate. L-2-Aminoadipate + 2-Oxoglutarate <=> 2-Oxoadipate + L-Glutamate (R01939, EC 2.6.1.39). Catalysed by 2-aminoadipate transaminase: avtA.
2-Oxoadipate <=> Glutaryl-CoA. 2-Oxoadipate + CoA + NAD+ <=> Glutaryl-CoA + CO2 + NADH + H+ (R01933, EC 1.2.1.-). Catalysed by dihydrolipoyl dehydrogenase: pdhD_1, lpdA.
Glutaryl-CoA <=> Crotonoyl-CoA. Glutaryl-CoA + Electron-transferring flavoprotein <=> Crotonoyl-CoA + Reduced electron-transferring flavoprotein + CO2 (R02488, EC 1.3.8.6). Catalysed by glutaryl-CoA dehydrogenase: Pdca_06530, fadE7 (Pdca_60300), Pdca_60310.
Cephalosporin C <=> (7R)-7-(5-Carboxy-5-oxopentanoyl)aminocephalosporinate. Cephalosporin C + H2O + Oxygen <=> (7R)-7-(5-Carboxy-5-oxopentanoyl)aminocephalosporinate + Ammonia + Hydrogen peroxide (R07400, EC 1.4.3.3). Catalysed by D-amino-acid oxidase: Pdca_60840.
Indole <=> L-Tryptophan. L-Serine + Indole <=> L-Tryptophan + H2O (R00674, EC 4.2.1.20). Catalysed by tryptophan synthase alpha chain: trpA; tryptophan synthase beta chain: trpB; tryptophan synthase beta chain: trpB2.
Urea <=> Urea-1-carboxylate. ATP + Urea + HCO3- <=> ADP + Orthophosphate + Urea-1-carboxylate (R00774, EC 6.3.4.6). Catalysed by urea/guanidine carboxylase: Pdca_34540.
Propanoyl-CoA <=> (S)-Methylmalonyl-CoA. ATP + Propanoyl-CoA + HCO3- <=> ADP + Orthophosphate + (S)-Methylmalonyl-CoA (R01859, EC 6.4.1.3). Catalysed by acetyl-CoA/propionyl-CoA/long-chain acyl-CoA carboxylase, biotin carboxylase, biotin carboxyl carrier protein: Pdca_56850; propionyl-CoA/long-chain acyl-CoA carboxylase carboxyl transferase subunit: Pdca_56740; acyl-CoA carboxylase epsilon subunit: Pdca_56750.
Prephenate <=> 3-(4-Hydroxyphenyl)pyruvate. Prephenate + NAD+ <=> 3-(4-Hydroxyphenyl)pyruvate + CO2 + NADH + H+ (R01728, EC 1.3.1.12). Catalysed by prephenate dehydrogenase: Pdca_03600.
Isocitrate <=> Oxalosuccinate. Isocitrate + NADP+ <=> Oxalosuccinate + NADPH + H+ (R01899, EC 1.1.1.42). Catalysed by isocitrate dehydrogenase: leuB_2 (Pdca_24100), Pdca_57310.
Oxalosuccinate <=> 2-Oxoglutarate. Oxalosuccinate <=> 2-Oxoglutarate + CO2 (R00268, EC 1.1.1.42). Catalysed by isocitrate dehydrogenase: leuB_2, Pdca_57310.
(S)-Malate <=> Fumarate. (S)-Malate <=> Fumarate + H2O (R01082, EC 4.2.1.2). Catalysed by fumarate hydratase, class I: Pdca_23400; fumarate hydratase, class II: fumC (Pdca_10670).
D-Glucose 1-phosphate <=> alpha-D-Glucose 6-phosphate (R00959, EC 5.4.2.2). Catalysed by phosphoglucomutase: Pdca_35510.
alpha-D-Glucose 6-phosphate <=> beta-D-Glucose 6-phosphate (R02739, EC 5.3.1.9). Catalysed by glucose-6-phosphate isomerase: pgi_1 (Pdca_24850), pgi_2 (Pdca_31880).
beta-D-Glucose 6-phosphate <=> D-Glucono-1,5-lactone 6-phosphate. beta-D-Glucose 6-phosphate + NADP+ <=> D-Glucono-1,5-lactone 6-phosphate + NADPH + H+ (R02736, EC 1.1.1.363, 1.1.1.49). Catalysed by glucose-6-phosphate 1-dehydrogenase: zwf_1 (Pdca_31870), zwf_2 (Pdca_35760).
6-Phospho-D-gluconate <=> D-Ribulose 5-phosphate. 6-Phospho-D-gluconate + NADP+ <=> D-Ribulose 5-phosphate + CO2 + NADPH + H+ (R01528, EC 1.1.1.44). Catalysed by 6-phosphogluconate dehydrogenase: gnD (Pdca_00040), Pdca_17040.
6-Phospho-D-gluconate <=> D-Ribulose 5-phosphate. 6-Phospho-D-gluconate + NAD+ <=> D-Ribulose 5-phosphate + CO2 + NADH + H+ (R10221, EC 1.1.1.343). Catalysed by 6-phosphogluconate dehydrogenase: gnD, Pdca_17040.
beta-D-Glucose 6-phosphate <=> D-Glucono-1,5-lactone 6-phosphate. beta-D-Glucose 6-phosphate + NAD+ <=> D-Glucono-1,5-lactone 6-phosphate + NADH + H+ (R10907, EC 1.1.1.363). Catalysed by glucose-6-phosphate 1-dehydrogenase: zwf_1, zwf_2.
alpha-D-Glucose 6-phosphate <=> beta-D-Fructose 6-phosphate (R02740, EC 5.3.1.9). Catalysed by glucose-6-phosphate isomerase: pgi_1, pgi_2.
alpha-D-Glucose 6-phosphate <=> D-Fructose 6-phosphate (R13199, EC 5.3.1.9). Catalysed by glucose-6-phosphate isomerase: pgi_1, pgi_2.
D-Glucose 1-phosphate <=> D-Glucose 6-phosphate (R08639, EC 5.4.2.2). Catalysed by phosphoglucomutase: Pdca_35510.
D-Glucose 6-phosphate <=> D-Glucose. ATP + D-Glucose <=> ADP + D-Glucose 6-phosphate (R00299, EC 2.7.1.2). Catalysed by glucokinase: glk (Pdca_43290), Pdca_45900.
D-Glucono-1,5-lactone <=> D-Gluconic acid. D-Glucono-1,5-lactone + H2O <=> D-Gluconic acid (R01519, EC 3.1.1.17). Catalysed by gluconolactonase: Pdca_08260.
D-Gluconic acid <=> 6-Phospho-D-gluconate. ATP + D-Gluconic acid <=> ADP + 6-Phospho-D-gluconate (R01737, EC 2.7.1.12). Catalysed by gluconokinase: aroK (Pdca_12670).
D-Glucose 6-phosphate <=> D-Fructose 6-phosphate (R00771, EC 5.3.1.9). Catalysed by glucose-6-phosphate isomerase: pgi_1, pgi_2.
D-Glucose 6-phosphate <=> 1D-myo-Inositol 3-phosphate (R07324, EC 5.5.1.4). Catalysed by myo-inositol-1-phosphate synthase: Pdca_68000.
1D-myo-Inositol 3-phosphate <=> myo-Inositol. 1D-myo-Inositol 3-phosphate + H2O <=> myo-Inositol + Orthophosphate (R01187, EC 3.1.3.25). Catalysed by myo-inositol-1(or 4)-monophosphatase: suhB_1 (Pdca_28620), suhB_3 (Pdca_59940).
myo-Inositol <=> 2,4,6/3,5-Pentahydroxycyclohexanone. myo-Inositol + NAD+ <=> 2,4,6/3,5-Pentahydroxycyclohexanone + NADH + H+ (R01183, EC 1.1.1.18). Catalysed by myo-inositol 2-dehydrogenase / D-chiro-inositol 1-dehydrogenase: Pdca_44890.
Starch <=> D-Glucose 1-phosphate. Starch + Orthophosphate <=> Amylose + D-Glucose 1-phosphate (R02111, EC 2.4.1.1). Catalysed by glycogen phosphorylase: glgP (Pdca_54240); 4-alpha-glucanotransferase: malQ (Pdca_06450).
alpha,alpha-Trehalose <=> D-Glucose. alpha,alpha-Trehalose + Orthophosphate <=> D-Glucose + beta-D-Glucose 1-phosphate (R02727, EC 2.4.1.64). Catalysed by alpha,alpha-trehalose phosphorylase: Pdca_35060.
L-Homoserine <=> O-Succinyl-L-homoserine. Succinyl-CoA + L-Homoserine <=> CoA + O-Succinyl-L-homoserine (R01777, EC 2.3.1.46). Catalysed by homoserine O-acetyltransferase/O-succinyltransferase: metX (Pdca_19410), Pdca_28360, Pdca_47150.
O-Succinyl-L-homoserine <=> Succinate + L-Cystathionine. O-Succinyl-L-homoserine + L-Cysteine <=> L-Cystathionine + Succinate (R03260, EC 2.5.1.48). Catalysed by cystathionine gamma-synthase: metB (Pdca_10480).
Succinate <=> Succinyl-CoA. ATP + Succinate + CoA <=> ADP + Orthophosphate + Succinyl-CoA (R00405, EC 6.2.1.5). Catalysed by succinyl-CoA synthetase alpha subunit: sucD (Pdca_57450); succinyl-CoA synthetase beta subunit: sucC (Pdca_57460).
Succinate <=> Fumarate. Quinone + Succinate <=> Hydroquinone + Fumarate (R02164, EC 1.3.5.1). Catalysed by succinate dehydrogenase flavoprotein subunit: sdhA_1 (Pdca_20070), sdhA_2 (Pdca_20110); succinate dehydrogenase iron-sulfur subunit: Pdca_20080, sdhB (Pdca_20120); succinate dehydrogenase cytochrome b subunit: Pdca_20060.
L-Threonine <=> Glycine. L-Threonine <=> Glycine + Acetaldehyde (R00751, EC 4.1.2.48). Catalysed by threonine aldolase: ltaA (Pdca_04820).
L-Threonine <=> 2-Oxobutanoate. L-Threonine <=> 2-Oxobutanoate + Ammonia (R00996, EC 4.3.1.19). Catalysed by threonine dehydratase: ilvA_1, Pdca_17070, ilvA_2.
gamma-Carotene <=> Chlorobactene. gamma-Carotene + 2 Acceptor <=> Chlorobactene + 2 Reduced acceptor (R07541, EC 1.3.99.39). Catalysed by carotenoid phi-ring synthase / carotenoid chi-ring synthase: crtU (Pdca_36260).
Penicillin <=> 6-Aminopenicillanate. Penicillin + H2O <=> Carboxylate + 6-Aminopenicillanate (R02170, EC 3.5.1.11). Catalysed by penicillin G amidase: Pdca_50290.
Penicillin <=> Penicilloic acid. Penicillin + H2O <=> Penicilloic acid (R06363, EC 3.5.2.6). Catalysed by beta-lactamase class A: Pdca_07880.
Fe-coproporphyrin III <=> Coproporphyrin III. Fe-coproporphyrin III + 2 H+ <=> Coproporphyrin III + Fe2+ (R11329, EC 4.99.1.9). Catalysed by protoporphyrin/coproporphyrin ferrochelatase: hemH.
Aminofructose 6-phosphate <=> Iminoerythrose 4-phosphate. Aminofructose 6-phosphate + D-Ribose 5-phosphate <=> Iminoerythrose 4-phosphate + Sedoheptulose 7-phosphate (R06590, EC 2.2.1.1). Catalysed by transketolase: Pdca_12150, tkt, Pdca_21470, Pdca_21480, tktA.
Cadaverine <=> 5-Aminopentanal. Cadaverine + H2O + Oxygen <=> 5-Aminopentanal + Ammonia + Hydrogen peroxide (R06740, EC 1.4.3.21). Catalysed by primary-amine oxidase: tynA.
AMP <=> ADP. ATP + AMP <=> 2 ADP (R00127, EC 2.7.4.3). Catalysed by adenylate kinase: adk (Pdca_58340).
IMP <=> 1-(5'-Phosphoribosyl)-5-formamido-4-imidazolecarboxamide. IMP + H2O <=> 1-(5'-Phosphoribosyl)-5-formamido-4-imidazolecarboxamide (R01127, EC 3.5.4.10). Catalysed by phosphoribosylaminoimidazolecarboxamide formyltransferase / IMP cyclohydrolase: purH (Pdca_57410).
IMP <=> Xanthosine 5'-phosphate. IMP + NAD+ + H2O <=> Xanthosine 5'-phosphate + NADH + H+ (R01130, EC 1.1.1.205). Catalysed by IMP dehydrogenase: guaB_2 (Pdca_57630), guaB_3 (Pdca_57640).
Xanthosine 5'-phosphate <=> Xanthine. Xanthosine 5'-phosphate + Diphosphate <=> Xanthine + 5-Phospho-alpha-D-ribose 1-diphosphate (R02142, EC 2.4.2.8). Catalysed by hypoxanthine phosphoribosyltransferase: hpt (Pdca_63840).
Xanthosine 5'-phosphate <=> Xanthosine. Xanthosine 5'-phosphate + H2O <=> Xanthosine + Orthophosphate (R02719, EC 3.1.3.5). Catalysed by 5'-nucleotidase: Pdca_14320; 5'-nucleotidase: nagD (Pdca_52480); 5'/3'-nucleotidase: surE (Pdca_63940).
Xanthosine <=> Xanthine. Xanthosine + Orthophosphate <=> Xanthine + alpha-D-Ribose 1-phosphate (R02297, EC 2.4.2.1). Catalysed by purine-nucleoside phosphorylase: punA (Pdca_57010).
Sulfate <=> Adenylyl sulfate. ATP + Sulfate <=> Diphosphate + Adenylyl sulfate (R00529, EC 2.7.7.4). Catalysed by sulfate adenylyltransferase subunit 1: cysN (Pdca_46830); sulfate adenylyltransferase subunit 2: cysD (Pdca_46820).
L-Asparagine <=> L-Aspartate. ATP + L-Aspartate + L-Glutamine + H2O <=> AMP + Diphosphate + L-Asparagine + L-Glutamate (R00578, EC 6.3.5.4). Catalysed by asparagine synthase (glutamine-hydrolysing): Pdca_15170, asnB (Pdca_24760).
Ethanol <=> Acetaldehyde. Ethanol + NAD+ <=> Acetaldehyde + NADH + H+ (R00754, EC 1.1.1.1). Catalysed by S-(hydroxymethyl)glutathione dehydrogenase / alcohol dehydrogenase: Pdca_29430, Pdca_39810; alcohol dehydrogenase, propanol-preferring: Pdca_27050, Pdca_39410.
5-Phosphoribosylamine <=> 5-Phospho-alpha-D-ribose 1-diphosphate. 5-Phosphoribosylamine + Diphosphate + L-Glutamate <=> L-Glutamine + 5-Phospho-alpha-D-ribose 1-diphosphate + H2O (R01072, EC 2.4.2.14). Catalysed by amidophosphoribosyltransferase: purF (Pdca_05010).
L-Leucine <=> 4-Methyl-2-oxopentanoate. L-Leucine + H2O + NAD+ <=> 4-Methyl-2-oxopentanoate + Ammonia + NADH + H+ (R01088, EC 1.4.1.9). Catalysed by leucine dehydrogenase: Pdca_36130.
L-Leucine <=> 4-Methyl-2-oxopentanoate. L-Leucine + 2-Oxoglutarate <=> 4-Methyl-2-oxopentanoate + L-Glutamate (R01090, EC 2.6.1.42). Catalysed by branched-chain amino acid aminotransferase: Pdca_24680.
Butanoyl-CoA <=> Crotonoyl-CoA. Butanoyl-CoA + FAD <=> FADH2 + Crotonoyl-CoA (R01175, EC 1.3.3.6, 1.3.8.7). Catalysed by acyl-CoA oxidase: Pdca_64430; acyl-CoA dehydrogenase: acd_2 (Pdca_25370), fadE1 (Pdca_26480), Pdca_32430, Pdca_33100, Pdca_37310, acd_3 (Pdca_37670), Pdca_39310, Pdca_39740, Pdca_61230, Pdca_63110, acd_7 (Pdca_65390).
alpha-D-Glucose <=> beta-D-Glucose (R01602, EC 5.1.3.3). Catalysed by aldose 1-epimerase: galM (Pdca_35650).
beta-D-Glucose <=> beta-D-Glucose 6-phosphate. ATP + beta-D-Glucose <=> ADP + beta-D-Glucose 6-phosphate (R01600, EC 2.7.1.2). Catalysed by glucokinase: glk, Pdca_45900.
beta-D-Glucose <=> beta-D-Glucose 6-phosphate. Polyphosphate + beta-D-Glucose <=> Polyphosphate + beta-D-Glucose 6-phosphate (R02187, EC 2.7.1.63). Catalysed by polyphosphate glucokinase: Pdca_35520.
alpha-D-Glucose <=> alpha-D-Glucose 6-phosphate. ATP + alpha-D-Glucose <=> ADP + alpha-D-Glucose 6-phosphate (R01786, EC 2.7.1.2). Catalysed by glucokinase: glk, Pdca_45900.
(S)-3-Hydroxybutanoyl-CoA <=> Acetoacetyl-CoA. (S)-3-Hydroxybutanoyl-CoA + NAD+ <=> Acetoacetyl-CoA + NADH + H+ (R01975, EC 1.1.1.35). Catalysed by 3-hydroxyacyl-CoA dehydrogenase / enoyl-CoA hydratase / 3-hydroxybutyryl-CoA epimerase: fadB_1 (Pdca_07650).
alpha-D-Glucose <=> alpha-D-Glucose 6-phosphate. Polyphosphate + alpha-D-Glucose <=> Polyphosphate + alpha-D-Glucose 6-phosphate (R02189, EC 2.7.1.63). Catalysed by polyphosphate glucokinase: Pdca_35520.
N-Acetylornithine <=> N-Acetyl-L-glutamate 5-semialdehyde. N-Acetylornithine + 2-Oxoglutarate <=> N-Acetyl-L-glutamate 5-semialdehyde + L-Glutamate (R02283, EC 2.6.1.11). Catalysed by acetylornithine/N-succinyldiaminopimelate aminotransferase: argD_1 (Pdca_40790).
Prunasin <=> Mandelonitrile. Prunasin + H2O <=> Mandelonitrile + D-Glucose (R02558, EC 3.2.1.21). Catalysed by beta-glucosidase: Pdca_52570.
Long-chain alcohol <=> Wax ester. Long-chain acyl-CoA + Long-chain alcohol <=> CoA + Wax ester (R13459, EC 2.3.1.75). Catalysed by wax synthase / diacylglycerol O-acyltransferase: Pdca_44540, Pdca_56120.
(R,R)-Butane-2,3-diol <=> (R)-Acetoin. (R,R)-Butane-2,3-diol + NAD+ <=> (R)-Acetoin + NADH + H+ (R02946, EC 1.1.1.4). Catalysed by (R,R)-butanediol dehydrogenase / meso-butanediol dehydrogenase / diacetyl reductase: bdh1 (Pdca_34080); meso-butanediol dehydrogenase / (S,S)-butanediol dehydrogenase / diacetyl reductase: Pdca_34070.
Prunasin <=> Amygdalin. Prunasin + D-Glucose <=> Amygdalin + H2O (R02985, EC 3.2.1.21). Catalysed by beta-glucosidase: Pdca_52570.
(S)-3-Hydroxybutanoyl-CoA <=> Crotonoyl-CoA. (S)-3-Hydroxybutanoyl-CoA <=> Crotonoyl-CoA + H2O (R03026, EC 4.2.1.150, 4.2.1.17). Catalysed by enoyl-CoA hydratase: paaG_9 (Pdca_54170), paaG_11 (Pdca_59710), Pdca_61730; short-chain-enoyl-CoA hydratase: Pdca_39570, Pdca_61670; 3-hydroxyacyl-CoA dehydrogenase / enoyl-CoA hydratase / 3-hydroxybutyryl-CoA epimerase: fadB_1.
(S)-2-Methylbutanoyl-CoA <=> 2-Methylbut-2-enoyl-CoA. (S)-2-Methylbutanoyl-CoA + Acceptor <=> 2-Methylbut-2-enoyl-CoA + Reduced acceptor (R03172, EC 1.3.8.5, 1.3.8.7). Catalysed by acyl-CoA dehydrogenase: acd_2, fadE1, Pdca_32430, Pdca_33100, Pdca_37310, acd_3, Pdca_39310, Pdca_39740, Pdca_61230, Pdca_63110, acd_7; short-chain 2-methylacyl-CoA dehydrogenase: Pdca_64080.
Links (S)-2-Methylbutanoyl-CoA and CoA. (S)-2-Methylbutanoyl-CoA + Enzyme N6-(dihydrolipoyl)lysine <=> CoA + [Dihydrolipoyllysine-residue (2-methylpropanoyl)transferase] S-(2-methylbutanoyl)dihydrolipoyllysine (R03174, EC 2.3.1.168). Catalysed by 2-oxoisovalerate dehydrogenase E2 component (dihydrolipoyl transacylase): Pdca_36120, Pdca_67430.
(S,S)-Butane-2,3-diol <=> (S)-Acetoin. (S,S)-Butane-2,3-diol + NAD+ <=> (S)-Acetoin + NADH + H+ (R03707, EC 1.1.1.76). Catalysed by meso-butanediol dehydrogenase / (S,S)-butanediol dehydrogenase / diacetyl reductase: Pdca_34070.
5-Phosphoribosylamine <=> 5'-Phosphoribosylglycinamide. ATP + 5-Phosphoribosylamine + Glycine <=> ADP + Orthophosphate + 5'-Phosphoribosylglycinamide (R04144, EC 6.3.4.13). Catalysed by phosphoribosylamine---glycine ligase: purD (Pdca_04770).
5'-Phosphoribosylglycinamide <=> 5'-Phosphoribosyl-N-formylglycinamide. 10-Formyltetrahydrofolate + 5'-Phosphoribosylglycinamide <=> Tetrahydrofolate + 5'-Phosphoribosyl-N-formylglycinamide (R04325, EC 2.1.2.2). Catalysed by phosphoribosylglycinamide formyltransferase 1: purN (Pdca_57420).
5'-Phosphoribosyl-N-formylglycinamide <=> 2-(Formamido)-N1-(5'-phosphoribosyl)acetamidine. ATP + 5'-Phosphoribosyl-N-formylglycinamide + L-Glutamine + H2O <=> ADP + Orthophosphate + 2-(Formamido)-N1-(5'-phosphoribosyl)acetamidine + L-Glutamate (R04463, EC 6.3.5.3). Catalysed by phosphoribosylformylglycinamidine synthase subunit PurS: purL_1 (Pdca_04970); phosphoribosylformylglycinamidine synthase subunit PurQ / glutaminase: purQ; phosphoribosylformylglycinamidine synthase subunit PurL: purL_2 (Pdca_04990).
2-(Formamido)-N1-(5'-phosphoribosyl)acetamidine <=> Aminoimidazole ribotide. ATP + 2-(Formamido)-N1-(5'-phosphoribosyl)acetamidine <=> ADP + Orthophosphate + Aminoimidazole ribotide (R04208, EC 6.3.3.1). Catalysed by phosphoribosylformylglycinamidine cyclo-ligase: purM (Pdca_05020).
Aminoimidazole ribotide <=> 5-Carboxyamino-1-(5-phospho-D-ribosyl)imidazole. ATP + Aminoimidazole ribotide + HCO3- <=> ADP + Orthophosphate + 5-Carboxyamino-1-(5-phospho-D-ribosyl)imidazole (R07404, EC 6.3.4.18). Catalysed by 5-(carboxyamino)imidazole ribonucleotide synthase: purK (Pdca_56610).
5-Carboxyamino-1-(5-phospho-D-ribosyl)imidazole <=> 1-(5-Phospho-D-ribosyl)-5-amino-4-imidazolecarboxylate (R07405, EC 5.4.99.18). Catalysed by 5-(carboxyamino)imidazole ribonucleotide mutase: purE (Pdca_56600).
1-(5-Phospho-D-ribosyl)-5-amino-4-imidazolecarboxylate <=> 1-(5'-Phosphoribosyl)-5-amino-4-(N-succinocarboxamide)-imidazole. ATP + 1-(5-Phospho-D-ribosyl)-5-amino-4-imidazolecarboxylate + L-Aspartate <=> ADP + Orthophosphate + 1-(5'-Phosphoribosyl)-5-amino-4-(N-succinocarboxamide)-imidazole (R04591, EC 6.3.2.6). Catalysed by phosphoribosylaminoimidazole-succinocarboxamide synthase: purC (Pdca_04850).
1-(5'-Phosphoribosyl)-5-amino-4-(N-succinocarboxamide)-imidazole <=> 1-(5'-Phosphoribosyl)-5-amino-4-imidazolecarboxamide. 1-(5'-Phosphoribosyl)-5-amino-4-(N-succinocarboxamide)-imidazole <=> Fumarate + 1-(5'-Phosphoribosyl)-5-amino-4-imidazolecarboxamide (R04559, EC 4.3.2.2). Catalysed by adenylosuccinate lyase: Pdca_04840.
1-(5'-Phosphoribosyl)-5-amino-4-imidazolecarboxamide <=> 1-(5'-Phosphoribosyl)-5-formamido-4-imidazolecarboxamide. 10-Formyltetrahydrofolate + 1-(5'-Phosphoribosyl)-5-amino-4-imidazolecarboxamide <=> Tetrahydrofolate + 1-(5'-Phosphoribosyl)-5-formamido-4-imidazolecarboxamide (R04560, EC 2.1.2.3). Catalysed by phosphoribosylaminoimidazolecarboxamide formyltransferase / IMP cyclohydrolase: purH.
5'-Phosphoribosylglycinamide <=> 5'-Phosphoribosyl-N-formylglycinamide. Formate + ATP + 5'-Phosphoribosylglycinamide <=> ADP + Orthophosphate + 5'-Phosphoribosyl-N-formylglycinamide (R06974, EC 6.3.1.21). Catalysed by phosphoribosylglycinamide formyltransferase 2: purT (Pdca_31830).
(2S,3S)-3-Hydroxy-2-methylbutanoyl-CoA <=> 2-Methylacetoacetyl-CoA. (2S,3S)-3-Hydroxy-2-methylbutanoyl-CoA + NAD+ <=> 2-Methylacetoacetyl-CoA + NADH + H+ (R04203, EC 1.1.1.35). Catalysed by 3-hydroxyacyl-CoA dehydrogenase / enoyl-CoA hydratase / 3-hydroxybutyryl-CoA epimerase: fadB_1.
(2S,3S)-3-Hydroxy-2-methylbutanoyl-CoA <=> 2-Methylbut-2-enoyl-CoA. (2S,3S)-3-Hydroxy-2-methylbutanoyl-CoA <=> 2-Methylbut-2-enoyl-CoA + H2O (R04204, EC 4.2.1.17). Catalysed by enoyl-CoA hydratase: paaG_9, paaG_11, Pdca_61730; 3-hydroxyacyl-CoA dehydrogenase / enoyl-CoA hydratase / 3-hydroxybutyryl-CoA epimerase: fadB_1.
2-Octaprenyl-6-methoxy-1,4-benzoquinone <=> 2-Octaprenyl-3-methyl-6-methoxy-1,4-benzoquinone. 2-Octaprenyl-6-methoxy-1,4-benzoquinone + S-Adenosyl-L-methionine <=> 2-Octaprenyl-3-methyl-6-methoxy-1,4-benzoquinone + S-Adenosyl-L-homocysteine (R04990). Catalysed by demethylmenaquinone methyltransferase / 2-methoxy-6-polyprenyl-1,4-benzoquinol methylase: menG.
Ethanol <=> Acetaldehyde. Ethanol + 2 Ferricytochrome c <=> 2 Ferrocytochrome c + Acetaldehyde + 2 H+ (R05198, EC 1.1.2.8). Catalysed by alcohol dehydrogenase (cytochrome c): Pdca_29050.
Butanoyl-CoA <=> Crotonoyl-CoA. Butanoyl-CoA + NADP+ <=> Crotonoyl-CoA + NADPH + H+ (R09738, EC 1.3.1.86). Catalysed by crotonyl-CoA reductase: qor_4 (Pdca_54450).
meso-2,3-Butanediol <=> (S)-Acetoin. meso-2,3-Butanediol + NAD+ <=> (S)-Acetoin + NADH + H+ (R10504, EC 1.1.1.-). Catalysed by (R,R)-butanediol dehydrogenase / meso-butanediol dehydrogenase / diacetyl reductase: bdh1.
meso-2,3-Butanediol <=> (R)-Acetoin. meso-2,3-Butanediol + NAD+ <=> (R)-Acetoin + NADH + H+ (R10505, EC 1.1.1.-). Catalysed by meso-butanediol dehydrogenase / (S,S)-butanediol dehydrogenase / diacetyl reductase: Pdca_34070.
Very-long-chain acyl-CoA <=> Very-long-chain alpha-carboxyacyl-CoA. ATP + Very-long-chain acyl-CoA + HCO3- <=> ADP + Orthophosphate + Very-long-chain alpha-carboxyacyl-CoA (R13256, EC 6.4.1.-). Catalysed by acetyl-CoA/propionyl-CoA/long-chain acyl-CoA carboxylase, biotin carboxylase, biotin carboxyl carrier protein: Pdca_56850; propionyl-CoA/long-chain acyl-CoA carboxylase carboxyl transferase subunit: Pdca_56740; acyl-CoA carboxylase epsilon subunit: Pdca_56750.
Bilirubin <=> Biliverdin. Bilirubin + Oxidised coenzyme F420-(gamma-Glu)n <=> Biliverdin + Reduced coenzyme F420-(gamma-Glu)n (R12481, EC 1.3.98.-). Catalysed by F420H(2)-dependent biliverdin reductase: Pdca_14900.
Links Very-long-chain acyl-[acyl-carrier protein] and Very-long-chain trans-2-enoyl-[acyl-carrier protein]. Very-long-chain acyl-[acyl-carrier protein] + NAD+ <=> Very-long-chain trans-2-enoyl-[acyl-carrier protein] + NADH + H+ (R13265, EC 1.3.1.118). Catalysed by meromycolic acid enoyl-[acyl-carrier protein] reductase: Pdca_24080, Pdca_32760.
UDP-glucose <=> D-Glucose 1-phosphate. UTP + D-Glucose 1-phosphate <=> Diphosphate + UDP-glucose (R00289, EC 2.7.7.9). Catalysed by UTP--glucose-1-phosphate uridylyltransferase: galU (Pdca_09110).
UDP-glucose <=> Amylose. UDP-glucose + Amylose <=> UDP + Amylose (R00292, EC 2.4.1.11). Catalysed by glycogen synthase: Pdca_54080.
D-Fructose <=> D-Fructose 6-phosphate. ATP + D-Fructose <=> ADP + D-Fructose 6-phosphate (R00760, EC 2.7.1.4). Catalysed by fructokinase: Pdca_17570.
Sucrose <=> D-Fructose. Sucrose + H2O <=> D-Fructose + D-Glucose (R00801, EC 3.2.1.20). Catalysed by alpha-glucosidase: Pdca_13790.
UDP-glucose <=> alpha,alpha'-Trehalose 6-phosphate. UDP-glucose + alpha-D-Glucose 6-phosphate <=> UDP + alpha,alpha'-Trehalose 6-phosphate (R02737, EC 2.4.1.15). Catalysed by trehalose 6-phosphate synthase: otsA (Pdca_63370).
alpha,alpha'-Trehalose 6-phosphate <=> alpha,alpha-Trehalose. alpha,alpha'-Trehalose 6-phosphate + H2O <=> alpha,alpha-Trehalose + Orthophosphate (R02778, EC 3.1.3.12). Catalysed by trehalose 6-phosphate phosphatase: otsB (Pdca_63380).
Links UDP-glucose and UDP-6-sulfoquinovose. UDP-glucose + Sulfite <=> UDP-6-sulfoquinovose + H2O (R05775, EC 3.13.1.1). Catalysed by UDP-sulfoquinovose synthase: qdb (Pdca_71280).
(S)-3-Methyl-2-oxopentanoic acid + Enzyme N6-(lipoyl)lysine <=> [Dihydrolipoyllysine-residue (2-methylpropanoyl)transferase] S-(2-methylbutanoyl)dihydrolipoyllysine + CO2 (R04225, EC 1.2.4.4). Catalysed by 2-oxoisovalerate dehydrogenase E1 component subunit alpha: Pdca_36100, pdhA (Pdca_67450); 2-oxoisovalerate dehydrogenase E1 component subunit beta: Pdca_36110, pdhB (Pdca_67440).
Prephytoene diphosphate <=> all-trans-Phytoene + Diphosphate (R07270, EC 2.5.1.32). Catalysed by 15-cis-phytoene synthase: Pdca_43180.
Enzyme N6-(dihydrolipoyl)lysine + NAD+ <=> Enzyme N6-(lipoyl)lysine + NADH + H+ (R07618, EC 1.8.1.4). Catalysed by dihydrolipoyl dehydrogenase: pdhD_1, lpdA.
Long-chain acyl-[acyl-carrier protein] + NAD+ <=> Long-chain trans-2-enoyl-[acyl-carrier protein] + NADH + H+ (R13261, EC 1.3.1.118). Catalysed by meromycolic acid enoyl-[acyl-carrier protein] reductase: Pdca_24080, Pdca_32760.

## Other genes on the map
Pdca_67640: hypothetical protein [K00491; EC 1.14.14.47]
Pdca_39830: hypothetical protein [K01006; EC 2.7.9.1]
Pdca_45330: hypothetical protein [K01006; EC 2.7.9.1]
Pdca_49530: hypothetical protein [K01006; EC 2.7.9.1]
Pdca_23620: lysine/ornithine N-monooxygenase [K10531; EC 1.14.13.195, 1.14.13.196]

This pathway is Biosynthesis of secondary metabolites - Pseudonocardia autotrophica.
KEGG pathway paut01110

## Modules complete in this genome
Valine/isoleucine biosynthesis, pyruvate => valine / 2-oxobutanoate => isoleucine (M00019)
C10-C20 isoprenoid biosynthesis, bacteria (M00364)
C10-C20 isoprenoid biosynthesis, archaea (M00365)
Histidine biosynthesis, PRPP => histidine (M00026)
Glyoxylate cycle (M00012)
Pantothenate biosynthesis, valine/L-aspartate => pantothenate (M00119)
Threonine biosynthesis, aspartate => homoserine => threonine (M00018)
C5 isoprenoid biosynthesis, non-mevalonate pathway (M00096)
Lycopene biosynthesis, geranylgeranyl-PP => lycopene (M00097)
Leucine biosynthesis, 2-oxoisovalerate => 2-oxoisocaproate (M00432)
Siroheme biosynthesis, glutamyl-tRNA => siroheme (M00846)
dTDP-L-Rha biosynthesis, Glc-1P => dTDP-L-Rha (M00793)
Ornithine-ammonia cycle (M00978)

## Related pathways
Glycolysis / Gluconeogenesis; Citrate cycle (TCA cycle); Pentose phosphate pathway; Ascorbate and aldarate metabolism; Ubiquinone and other terpenoid-quinone biosynthesis; Arginine biosynthesis; Purine metabolism; Alanine, aspartate and glutamate metabolism; Glycine, serine and threonine metabolism; Monobactam biosynthesis; Cysteine and methionine metabolism; Valine, leucine and isoleucine degradation; Valine, leucine and isoleucine biosynthesis; Lysine biosynthesis; Penicillin and cephalosporin biosynthesis; Carbapenem biosynthesis; Histidine metabolism; Tryptophan metabolism; Phenylalanine, tyrosine and tryptophan biosynthesis; Novobiocin biosynthesis; Phenazine biosynthesis; Cyanoamino acid metabolism; Starch and sucrose metabolism; Streptomycin biosynthesis; Polyketide sugar unit biosynthesis; Acarbose and validamycin biosynthesis; Glycerophospholipid metabolism; alpha-Linolenic acid metabolism; Glyoxylate and dicarboxylate metabolism; Butanoate metabolism; Riboflavin metabolism; Pantothenate and CoA biosynthesis; Porphyrin metabolism; Terpenoid backbone biosynthesis; Carotenoid biosynthesis; Biosynthesis of various alkaloids; Biosynthesis of various plant secondary metabolites; Biosynthesis of siderophore group nonribosomal peptides; Biosynthesis of enediyne antibiotics
